Pathway: Valine, leucine and isoleucine biosynthesis - Allobosea sp. NBC_00550
KEGG pathway bow00290
Organism: Allobosea sp. NBC_00550 (Prokaryotes > Bacteria > Alphaproteobacteria > Allobosea)
Derived from the reference map by orthology, which does not show that the pathway is active here.
Only part of this genome's gene assignments is listed here.
Class: Metabolism > Amino acid metabolism

## Valine/isoleucine biosynthesis, pyruvate => valine / 2-oxobutanoate => isoleucine (module M00019, complete in this genome)
Step 1: Pyruvate => (S)-2-Acetolactate. (S)-2-Acetolactate + CO2 <=> 2 Pyruvate (R00226, EC 2.2.1.6). Catalysed by acetolactate synthase I/III small subunit: ilvN (NWE53_09675).
Step 2: (S)-2-Acetolactate <=> 3-Hydroxy-3-methyl-2-oxobutanoic acid (R05071, EC 1.1.1.86). Catalysed by ketol-acid reductoisomerase: ilvC (NWE53_09655).
Step 3: 3-Hydroxy-3-methyl-2-oxobutanoic acid <=> (R)-2,3-Dihydroxy-3-methylbutanoate. (R)-2,3-Dihydroxy-3-methylbutanoate + NADP+ <=> 3-Hydroxy-3-methyl-2-oxobutanoic acid + NADPH + H+ (R04440, EC 1.1.1.86). Catalysed by ketol-acid reductoisomerase: ilvC.
- Alternative to steps 2-3: (S)-2-Acetolactate => (R)-2,3-Dihydroxy-3-methylbutanoate. (R)-2,3-Dihydroxy-3-methylbutanoate + NADP+ <=> (S)-2-Acetolactate + NADPH + H+ (R04439, EC 1.1.1.86). Catalysed by ketol-acid reductoisomerase: ilvC.
Step 4: (R)-2,3-Dihydroxy-3-methylbutanoate => 3-Methyl-2-oxobutanoic acid. (R)-2,3-Dihydroxy-3-methylbutanoate <=> 3-Methyl-2-oxobutanoic acid + H2O (R04441, EC 4.2.1.9). Catalysed by dihydroxy-acid dehydratase: ilvD (NWE53_05665), ilvD (NWE53_23910).
Step 5: 3-Methyl-2-oxobutanoic acid => L-Valine. L-Valine + 2-Oxoglutarate <=> 3-Methyl-2-oxobutanoic acid + L-Glutamate (R01214, EC 2.6.1.42). Catalysed by branched-chain amino acid aminotransferase: NWE53_11050.
Step 6: New starting compound: 2-Oxobutanoate => (S)-2-Aceto-2-hydroxybutanoate. Pyruvate + 2-Oxobutanoate <=> (S)-2-Aceto-2-hydroxybutanoate + CO2 (R08648, EC 2.2.1.6). Catalysed by acetolactate synthase I/III small subunit: ilvN.
Step 7: (S)-2-Aceto-2-hydroxybutanoate <=> (R)-3-Hydroxy-3-methyl-2-oxopentanoate (R05069, EC 1.1.1.86). Catalysed by ketol-acid reductoisomerase: ilvC.
Step 8: (R)-3-Hydroxy-3-methyl-2-oxopentanoate <=> (R)-2,3-Dihydroxy-3-methylpentanoate. (R)-2,3-Dihydroxy-3-methylpentanoate + NADP+ <=> (R)-3-Hydroxy-3-methyl-2-oxopentanoate + NADPH + H+ (R05068, EC 1.1.1.86). Catalysed by ketol-acid reductoisomerase: ilvC.
Step 9: (R)-2,3-Dihydroxy-3-methylpentanoate => (S)-3-Methyl-2-oxopentanoic acid. (R)-2,3-Dihydroxy-3-methylpentanoate <=> (S)-3-Methyl-2-oxopentanoic acid + H2O (R05070, EC 4.2.1.9). Catalysed by dihydroxy-acid dehydratase: ilvD.
Step 10: (S)-3-Methyl-2-oxopentanoic acid => L-Isoleucine. L-Isoleucine + 2-Oxoglutarate <=> (S)-3-Methyl-2-oxopentanoic acid + L-Glutamate (R02199, EC 2.6.1.42). Catalysed by branched-chain amino acid aminotransferase: NWE53_11050.

## Leucine biosynthesis, 2-oxoisovalerate => 2-oxoisocaproate (module M00432, complete in this genome)
Step 1: 3-Methyl-2-oxobutanoic acid + Acetyl-CoA => alpha-Isopropylmalate. alpha-Isopropylmalate + CoA <=> Acetyl-CoA + 3-Methyl-2-oxobutanoic acid + H2O (R01213, EC 2.3.3.13). Catalysed by 2-isopropylmalate synthase: cimA (NWE53_01550).
Step 2: alpha-Isopropylmalate <=> (2R,3S)-3-Isopropylmalate. alpha-Isopropylmalate <=> 2-Isopropylmaleate + H2O (R03968, EC 4.2.1.33). Catalysed by 3-isopropylmalate/(R)-2-methylmalate dehydratase large subunit: leuC (NWE53_10825); 3-isopropylmalate/(R)-2-methylmalate dehydratase small subunit: leuD (NWE53_10845). Then: (2R,3S)-3-Isopropylmalate <=> 2-Isopropylmaleate + H2O (R04001, EC 4.2.1.33). Catalysed by 3-isopropylmalate/(R)-2-methylmalate dehydratase large subunit: leuC; 3-isopropylmalate/(R)-2-methylmalate dehydratase small subunit: leuD.
Step 3: (2R,3S)-3-Isopropylmalate => 4-Methyl-2-oxopentanoate. (2R,3S)-3-Isopropylmalate + NAD+ <=> (2S)-2-Isopropyl-3-oxosuccinate + NADH + H+ (R04426, EC 1.1.1.85). Catalysed by 3-isopropylmalate dehydrogenase: leuB (NWE53_10630). Then: 4-Methyl-2-oxopentanoate + CO2 <=> (2S)-2-Isopropyl-3-oxosuccinate (R01652). Non-enzymatic.

## Isoleucine biosynthesis, pyruvate => 2-oxobutanoate (module M00535, partly present)
Step 1: Pyruvate => (R)-2-Methylmalate. Reaction R07399.
Step 2: (R)-2-Methylmalate => 2-Methylmaleate. (R)-2-Methylmalate <=> 2-Methylmaleate + H2O (R03896, EC 4.2.1.35). Catalysed by 3-isopropylmalate/(R)-2-methylmalate dehydratase large subunit: leuC; 3-isopropylmalate/(R)-2-methylmalate dehydratase small subunit: leuD.
Step 3: 2-Methylmaleate => D-erythro-3-Methylmalate. 2-Methylmaleate + H2O <=> D-erythro-3-Methylmalate (R03898, EC 4.2.1.35). Catalysed by 3-isopropylmalate/(R)-2-methylmalate dehydratase large subunit: leuC; 3-isopropylmalate/(R)-2-methylmalate dehydratase small subunit: leuD.
Step 4: D-erythro-3-Methylmalate => 2-Oxobutanoate. 2-Oxobutanoate + CO2 + NADH + H+ <=> D-erythro-3-Methylmalate + NAD+ (R00994, EC 1.1.1.85). Catalysed by 3-isopropylmalate dehydrogenase: leuB.

## Further reactions
- L-Threonine => 2-Oxobutanoate. L-Threonine <=> 2-Oxobutanoate + Ammonia (R00996, EC 4.3.1.19). Catalysed by threonine dehydratase: NWE53_02465, NWE53_22375.
- L-Leucine <=> 4-Methyl-2-oxopentanoate. L-Leucine + 2-Oxoglutarate <=> 4-Methyl-2-oxopentanoate + L-Glutamate (R01090, EC 2.6.1.42). Catalysed by branched-chain amino acid aminotransferase: NWE53_11050.

## Modules complete in this genome
- Valine/isoleucine biosynthesis, pyruvate => valine / 2-oxobutanoate => isoleucine (M00019)
- Isoleucine biosynthesis, threonine => 2-oxobutanoate => isoleucine (M00570)
- Leucine biosynthesis, 2-oxoisovalerate => 2-oxoisocaproate (M00432)
